One subsystem of 53436.3 (emmamglass/Bacterial_Pathogens_GENRE_Database), a genome-scale metabolic model of Treponema pallidum subsp. endemicum: 4 reactions and 1 gene.
The model file names no subsystems; reactions are grouped by the subsystem or pathway that their identifiers have in BiGG, VMH, KEGG or MetaCyc, so a group may be only a fragment of its pathway.
The model names genes by KEGG entries, such as tpw:TPANIC_0935. These are probably homologs, not this organism's own genes.

1. 4-isopropenyl-7-methyloxepan-2-one lactonohydrolase, EC 3.1.1.83
   (4S,7R)-4-Isopropenyl-7-methyl-2-oxo-oxepanone + H2O => (3S)-6-Hydroxy-3-isopropenyl-heptanoate + H+  (cytosol)
   Genes: tpw:TPANIC_0935

2. Monoterpene Epsilon-Lactone Hydrolase, EC 3.1.1.83
   (3S,6S)-6-Isopropenyl-3-methyl-2-oxo-oxepanone => (5S)-6-Hydroxy-5-isopropenyl-2-methylhexanoate  (cytosol)
   Genes: tpw:TPANIC_0935

3. Monoterpene Epsilon-Lactone Hydrolase, EC 3.1.1.83
   (4R,7R)-4-Isopropenyl-7-methyl-2-oxo-oxepanone => (3R)-6-Hydroxy-3-isopropenyl-heptanoate  (cytosol)
   Genes: tpw:TPANIC_0935

4. Isopropenylmethyloxepan-2-One Lactonohydrolase, EC 3.1.1.83
   (3S,6R)-6-Isopropenyl-3-methyl-2-oxo-oxepanone => (5R)-6-Hydroxy-5-isopropenyl-2-methylhexanoate  (cytosol)
   Genes: tpw:TPANIC_0935

Subsystem: Limonene and pinene degradation